Fatty Acid Degradation in Coxiella burnetii RSA 493
Subsystem of KBase model GCF_000007765.2, a genome-scale metabolic model of Coxiella burnetii RSA 493. It holds 5 reactions and 3 genes.
The model file names no subsystems; reactions are grouped by the subsystem or pathway that their identifiers have in BiGG, VMH, KEGG or MetaCyc, so a group may be only a fragment of its pathway.

1. (S)-3-Hydroxybutanoyl-CoA:NAD+ oxidoreductase, EC 1.1.1.211, 1.1.1.35
   NAD + (S)-3-Hydroxybutyryl-CoA <=> NADH + H+ + Acetoacetyl-CoA  (cytosol)
   Genes: yfcX
   KEGG R01975

2. Acetyl-CoA:acetyl-CoA C-acetyltransferase, EC 2.3.1.9
   2 Acetyl-CoA <=> CoA + Acetoacetyl-CoA  (cytosol)
   Genes: CBU_0574 or CBU_0574
   KEGG R00238

3. (S)-3-Hydroxybutanoyl-CoA 3-epimerase, EC 5.1.2.3
   (S)-3-Hydroxybutyryl-CoA <=> (R)-3-Hydroxybutanoyl-CoA  (cytosol)
   Genes: yfcX
   KEGG R03276

4. (S)-3-Hydroxybutanoyl-CoA hydro-lyase, EC 4.2.1.-, 4.2.1.17, 4.2.1.55
   (S)-3-Hydroxybutyryl-CoA <=> H2O + Crotonyl-CoA  (cytosol)
   Genes: yfcX
   KEGG R03026

5. Butanoyl-CoA:oxygen 2-oxidoreductase, EC 1.3.3.6, 1.3.8.1, 1.3.99.-
   Crotonyl-CoA + FADH2 => FAD + H+ + Butyryl-CoA  (cytosol)
   Genes: CBU_0973
   KEGG R01175